De Novo Triacylglycerol Biosynthesis TG(24:1(15Z)/18:2(9Z,12Z)/22:4(7Z,10Z,13Z,16Z)) (SMP0137310)

Organism: Mus musculus
Category: Metabolite Pathway / Metabolic

Reactions among these elements:
1. Dihydroxyacetone phosphate + NADH => Glycerol 3-phosphate + NAD; catalysed by Glycerol-3-phosphate dehydrogenase [NAD(+)], cytoplasmic (Gpd1)
2. Nervonoyl-CoA + Glycerol 3-phosphate => Coenzyme A + LysoPA(24:1(15Z)/0:0); catalysed by Glycerol-3-phosphate acyltransferase (Gpam)
3. LysoPA(24:1(15Z)/0:0) + Linoleoyl-CoA => Coenzyme A + PA(24:1(15Z)/18:2(9Z,12Z)); catalysed by 1-Acyl-sn-glycerol-3-phosphate acyltransferase
4. PA(24:1(15Z)/18:2(9Z,12Z)) + Water => DG(24:1(15Z)/18:2(9Z,12Z)/0:0) + Phosphate; catalysed by Phosphatidate phosphatase
5. DG(24:1(15Z)/18:2(9Z,12Z)/0:0) + Adrenoyl-CoA => TG(24:1(15Z)/18:2(9Z,12Z)/22:4(7Z,10Z,13Z,16Z)) + Coenzyme A; catalysed by Diacylglycerol O-acyltransferase

Proteins:
Glycerol-3-phosphate dehydrogenase [NAD(+)], cytoplasmic (Gpd1, P13707); Glycerol-3-phosphate dehydrogenase [NAD(+)], cytoplasmic (Gpd1, Q5DTS5); Glycerol-3-phosphate acyltransferase; 1-acyl-sn-glycerol-3-phosphate acyltransferase

Genes in the diagram:
Gpam, Agpat1, Lpin1, Dgat1

Metabolites:
Adrenoyl-CoA; Coenzyme A; DG(24:1(15Z)/18:2(9Z,12Z)/0:0); Dihydroxyacetone phosphate; Glycerol 3-phosphate; Hydrogen Ion; Linoleoyl-CoA; LysoPA(24:1(15Z)/0:0); NAD; NADH; Nervonoyl-CoA; PA(24:1(15Z)/18:2(9Z,12Z)); Phosphate; TG(24:1(15Z)/18:2(9Z,12Z)/22:4(7Z,10Z,13Z,16Z)); Water

Description:
A triglyceride (TG, triacylglycerol, TAG, or triacylglyceride) is an ester derived from glycerol and three fatty acids. Triglycerides are the main constituents of body fat in humans and other animals, as well as vegetable fat. They are also present in the blood to enable the bidirectional transference of adipose fat and blood glucose from the liver, and are a major component of human skin oils. (Wikipedia) De novo biosynthesis of triglycerides is also known as the phosphatidic acid pathway, and it is mainly associated with the liver and adipose tissue. All membrane-localized enzymes are coloured dark green in the image. First, dihydroxyacetone phosphate (or glycerone phosphate) from glycolysis is used by the cytosolic enzyme glycerol-3-phosphate dehydrogenase [NAD(+)] to synthesize sn-glycerol 3-phosphate. Second, the mitochondrial outer membrane enzyme glycerol-3-phosphate acyltransferase esterifies an acyl-group to the sn-1 position of sn-glycerol 3-phosphate to form 1-acyl-sn-glycerol 3-phosphate (lysophosphatidic acid or LPA). The next three steps are localized to the endoplasmic reticulum membrane. The enzyme 1-acyl-sn-glycerol-3-phosphate acyltransferase converts LPA into phosphatidic acid (1,2-diacyl-sn-glycerol 3-phosphate) by esterifying an acyl-group to the sn-2 position of the glycerol backbone. Next, magnesium-dependent phosphatidate phosphatase catalyzes the conversion of phosphatidic acid into diacylglycerol. Last, the enzyme diacylglycerol O-acyltransferase synthesizes triacylglycerol from diacylglycerol and a fatty acyl-CoA.

References:
PMID 3027100, PMID 3755721, PMID 3015943, PMID 1721057, PMID 16682971, PMID 16141072, PMID 9299423, PMID 14656967, PMID 15367102, PMID 11792863, PMID 11138012, PMID 9789033